Valine, leucine, and isoleucine metabolism in Bacteroides coprophilus DSM 18228 JCM 13818
Subsystem of EMBL GEMs Bacteroides coprophilus DSM 18228 JCM 13818, a genome-scale metabolic model of Bacteroides coprophilus DSM 18228 JCM 13818. It holds 15 reactions and 11 genes.
The model file names no subsystems; reactions are grouped by the subsystem or pathway that their identifiers have in BiGG, VMH, KEGG or MetaCyc, so a group may be only a fragment of its pathway.

reaction | equation | compartment | EC | gene rule | PMID
ACLS: Acetolactate synthase | H+ + 2 Pyruvate -> (S)-2-Acetolactate + CO2 | cytosol | 2.2.1.6 | ilvB or (ilvN and ilvB) or (ilvB and I6J50_RS01365) | -
KARA1: Ketol-acid reductoisomerase (2,3-dihydroxy-3-methylbutanoate) | (R)-2,3-Dihydroxy-3-methylbutanoate + NADP+ <-> (S)-2-Acetolactate + H+ + NADPH | cytosol | 1.1.1.86 | - | -
DHAD1: Dihydroxy-acid dehydratase (2,3-dihydroxy-3-methylbutanoate) | (R)-2,3-Dihydroxy-3-methylbutanoate -> 3-Methyl-2-oxobutanoate + H2O | cytosol | 4.2.1.9 | ilvD | -
IPPS: 2-isopropylmalate synthase | 3-Methyl-2-oxobutanoate + Acetyl-CoA + H2O -> 3-Carboxy-3-hydroxy-4-methylpentanoate + CoA + H+ | cytosol | 2.3.3.13 | I6J50_RS12070 or WP_022277940.1 | -
IPPMIb: 2-isopropylmalate hydratase | 2-Isopropylmaleate + H2O <-> 3-Carboxy-3-hydroxy-4-methylpentanoate | cytosol | 4.2.1.33 | leuC or (leuC and leuD) | -
VALTA: Valine transaminase | 2-Oxoglutarate + L-Valine <-> 3-Methyl-2-oxobutanoate + L-Glutamate | cytosol | 2.6.1.6 | I6J50_RS00380 | -
ILETA: Isoleucine transaminase | 2-Oxoglutarate + L-Isoleucine <-> (S)-3-Methyl-2-oxopentanoate + L-Glutamate | cytosol | 2.6.1.42 | I6J50_RS00380 | -
LEUTA: Leucine transaminase | 2-Oxoglutarate + L-Leucine <-> 4-Methyl-2-oxopentanoate + L-Glutamate | cytosol | 2.6.1.67 | I6J50_RS00380 | -
IPMD: 3-isopropylmalate dehydrogenase | 3-Carboxy-2-hydroxy-4-methylpentanoate + NAD+ -> 3-Carboxy-4-methyl-2-oxopentanoate + H+ + NADH | cytosol | 1.1.1.85 | leuB | -
OMCDC: 2-Oxo-4-methyl-3-carboxypentanoate decarboxylation | 3-Carboxy-4-methyl-2-oxopentanoate + H+ -> 4-Methyl-2-oxopentanoate + CO2 | cytosol | 1.1.1.85 | leuB (can also be spontaneous) | -
IPPMIa: 3-isopropylmalate dehydratase | 3-Carboxy-2-hydroxy-4-methylpentanoate <-> 2-Isopropylmaleate + H2O | cytosol | 4.2.1.33 | leuC or (leuC and leuD) | -
THRD_L: L-threonine deaminase | L-Threonine -> 2-Oxobutanoate + Ammonium | cytosol | 4.3.1.19 | I6J50_RS02950 | -
ACHBS: 2-aceto-2-hydroxybutanoate synthase | 2-Oxobutanoate + H+ + Pyruvate -> (S)-2-Aceto-2-hydroxybutanoate + CO2 | cytosol | 2.2.1.6 | (ilvN and ilvB) or (ilvB and I6J50_RS01365) | -
KARA2: Ketol-acid reductoisomerase (2-Acetolactate) | (S)-2-Aceto-2-hydroxybutanoate + H+ + NADPH <-> (R)-2,3-Dihydroxy-3-methylpentanoate + NADP+ | cytosol | 1.1.1.86 | - | -
DHAD2: Dihydroxy-acid dehydratase (2,3-dihydroxy-3-methylpentanoate) | (R)-2,3-Dihydroxy-3-methylpentanoate -> (S)-3-Methyl-2-oxopentanoate + H2O | cytosol | 4.2.1.9 | ilvD | -

Genes: ilvN, ilvB, I6J50_RS01365, ilvD, I6J50_RS00380, leuB, leuC, leuD, I6J50_RS12070, WP_022277940.1, I6J50_RS02950